One subsystem of cdm-EX_zn2_e1-no_metals_zincContext_Model (extrevaro/e-merlin), a genome-scale metabolic model of Pseudomonas putida KT2440: 125 reactions and 124 genes.
The model file names no subsystems; reactions are grouped by the subsystem or pathway that their identifiers have in BiGG, VMH, KEGG or MetaCyc, so a group may be only a fragment of its pathway.

- Apoprotein + CoA → Acyl carrier protein + H+ + Adenosine 3',5'-bisphosphate in the cytosol. Acyl-carrier protein synthase (EC 2.7.8.7), encoded by PP_1183.
- 5-amino-1-(5-phospho-D-ribosyl)imidazole + H2O + NAD+ → 4-Amino-2-methyl-5-phosphomethylpyrimidine + 2 Formate + 3 H+ + NADH in the cytosol. 4-amino-2-methyl-5-phosphomethylpyrimidine synthetase, encoded by PP_4922.
- 4-Amino-2-methyl-5-phosphomethylpyrimidine + ATP C10H12N5O13P3 → 2-Methyl-4-amino-5-hydroxymethylpyrimidine diphosphate + ADP C10H12N5O10P2 in the cytosol. Phosphomethylpyrimidine kinase (EC 2.7.4.7), encoded by PP_4782.
- 2-Methyl-4-amino-5-hydroxymethylpyrimidine diphosphate + 4-Methyl-5-(2-phosphoethyl)-thiazole + H+ → Diphosphate + Thiamin monophosphate in the cytosol. Thiamine-phosphate diphosphorylase (EC 2.5.1.3), encoded by PP_4783.
- ATP C10H12N5O13P3 + Thiamin monophosphate → ADP C10H12N5O10P2 + Thiamine diphosphate in the cytosol. Thiamine-phosphate kinase (EC 2.7.4.16), encoded by PP_0519.
- L-Aspartate + Ubiquinone-8 → H+ + Iminoaspartate + Ubiquinol-8 in the cytosol. L-aspartate oxidase, encoded by PP_1426.
- Dihydroxyacetone phosphate + Iminoaspartate → 2 H2O + Phosphate + Quinolinate in the cytosol. Quinolinate synthase (EC 2.5.1.72), encoded by PP_1231.
- L-Aspartate + Fumarate → H+ + Iminoaspartate + Succinate in the cytosol. L-aspartate oxidase (EC 1.5.99), encoded by PP_1426.
- L-Aspartate + O2 → H+ + Hydrogen peroxide + Iminoaspartate in the cytosol. L-aspartate oxidase (EC 1.4.3.16), encoded by PP_1426.
- ATP C10H12N5O13P3 + Cobinamide + H+ ⇌ Adenosyl cobinamide + Inorganic triphosphate in the cytosol. Cobinamide adenyltransferase (EC 2.5.1.17), encoded by PP_1672.
- Adenosyl cobinamide + ATP C10H12N5O13P3 → Adenosyl cobinamide phosphate + ADP C10H12N5O10P2 + H+ in the cytosol. Adenosyl cobinamide kinase (EC 2.7.1.156), encoded by PP_1678.
- Adenosyl cobinamide phosphate + H+ + GTP C10H12N5O14P3 → Adenosine-GDP-cobinamide + Diphosphate in the cytosol. Adenosyl cobinamide phosphate guanyltransferase (EC 2.7.7.62), encoded by PP_1678.
- Adenosine-GDP-cobinamide + N1-(alpha-D-ribosyl)-5,6-dimethylbenzimidazole → Adenosylcobalamin + H+ + GMP C10H12N5O8P in the cytosol. Adenosylcobalamin 5'-phosphate synthase (EC 2.7.8.26), encoded by PP_1681.
- ATP C10H12N5O13P3 + Cob(I)alamin + H+ ⇌ Adenosylcobalamin + Inorganic triphosphate in the cytosol. Cob(I)alamin adenosyltransferase (EC 2.5.1.17), encoded by PP_1672.
- ATP C10H12N5O13P3 + 7-deaza-7-carboxyguanine + Ammonium → ADP C10H12N5O10P2 + H+ + H2O + Phosphate + 7-cyano-7-carbaguanine in the cytosol. 7-cyano-7-carbaguanine synthase (EC 6.3.4.20), encoded by PP_1226.
- Hydroxymethylglutathione + NAD+ ⇌ S-Formylglutathione + H+ + NADH in the cytosol. Formaldehyde dehydrogenase (EC 1.1.1, 1.1.1.284), encoded by PP_1616.
- S-Formylglutathione + H2O → Formate + H+ + Reduced glutathione in the cytosol. S-Formylglutathione hydralase (EC 3.1.2.12), encoded by PP_1617.
- Reduced glutathione + H2O → Cys Gly C5H10N2O3S + L-Glutamate in the periplasm. Glutathione hydralase (periplasmic) (EC 3.4.19, 3.4.19.13), encoded by PP_3535 or PP_4659.
- ATP C10H12N5O13P3 + Gamma-L-Glutamyl-L-cysteine + Glycine → ADP C10H12N5O10P2 + H+ + Reduced glutathione + Phosphate in the cytosol. Glutathione synthetase (EC 6.3.2.3), encoded by PP_4993.
- GTP C10H12N5O14P3 + H2O → 2-Amino-4-hydroxy-6-(erythro-1,2,3-trihydroxypropyl)dihydropteridine triphosphate + Formate + H+ in the cytosol. GTP cyclohydrolase I (EC 3.5.4.16), encoded by PP_1823 or PP_2512 or PP_3324.
- 2-Amino-4-hydroxy-6-(erythro-1,2,3-trihydroxypropyl)dihydropteridine triphosphate + H2O → Dihydroneopterin monophosphate + H+ + Diphosphate in the cytosol. Dihydroneopterin triphosphate pyrophosphatase (EC 3.6.1.67), no gene assigned.
- Dihydroneopterin monophosphate + H2O → Dihydroneopterin + Phosphate in the cytosol. Dihydroneopterin monophosphate dephosphorylase (EC 3.6.1, 3.6.1.-), no gene assigned.
- Dihydroneopterin ⇌ Dihydromonapterin in the cytosol. Dihydroneopterin epimerase, encoded by PP_0392.
- Dihydromonapterin + H+ + NADPH → NADP+ + Tetrahydromonapterin in the cytosol. Dihydromonapterin reductase, encoded by PP_4632.
- GTP C10H12N5O14P3 + 3 H2O → 2,5-Diamino-6-(ribosylamino)-4-(3H)-pyrimidinone 5'-phosphate + Formate + 2 H+ + Diphosphate in the cytosol. GTP cyclohydrolase II (25drapp) (EC 3.5.4.25), encoded by PP_0516 or PP_0522 or PP_3813.
- 2,5-Diamino-6-(ribosylamino)-4-(3H)-pyrimidinone 5'-phosphate + H+ + H2O → 5-Amino-6-(5'-phosphoribosylamino)uracil + Ammonium in the cytosol. Diaminohydroxyphosphoribosylaminopryrimidine deaminase (25drapp) (EC 3.5.4.26), encoded by PP_0514.
- 5-Amino-6-(5'-phosphoribosylamino)uracil + H+ + NADPH → 5-Amino-6-(5'-phosphoribitylamino)uracil + NADP+ in the cytosol. 5-amino-6-(5-phosphoribosylamino)uracil reductase (EC 1.1.1.193), encoded by PP_0514.
- 5-Amino-6-(5'-phosphoribitylamino)uracil + H2O → 4-(1-D-Ribitylamino)-5-aminouracil + Phosphate in the cytosol. Pyrimidine phosphatase (EC 3.1.3.-, 3.1.3.104), no gene assigned.
- 4-(1-D-Ribitylamino)-5-aminouracil + 3,4-dihydroxy-2-butanone 4-phosphate → 6,7-Dimethyl-8-(1-D-ribityl)lumazine + 2 H2O + Phosphate in the cytosol. Riboflavin synthase (EC 2.5.1.78, 2.5.1.9), encoded by PP_0515 or PP_2916.
- 2 6,7-Dimethyl-8-(1-D-ribityl)lumazine → 4-(1-D-Ribitylamino)-5-aminouracil + Riboflavin C17H20N4O6 in the cytosol. Riboflavin synthase (EC 2.5.1.9), encoded by PP_0517.
- ATP C10H12N5O13P3 + Riboflavin C17H20N4O6 → ADP C10H12N5O10P2 + FMN C17H19N4O9P + H+ in the cytosol. Riboflavin kinase (EC 2.7.1.26), encoded by PP_0602.
- ATP C10H12N5O13P3 + FMN C17H19N4O9P + H+ → FAD + Diphosphate in the cytosol. FMN adenylyltransferase (EC 2.7.7.2), encoded by PP_0602.
- FMN C17H19N4O9P + H+ + NADH → Reduced FMN + NAD+ in the cytosol. FMN reductase (EC 1.5.1.-, 1.5.1.36, 1.5.1.39), encoded by PP_2764 or PP_4646.
- Guanosine 3'-diphosphate 5'-triphosphate + H2O → H+ + Phosphate + Guanosine 3',5'-bis(diphosphate) in the cytosol. Guanosine-5'-triphosphate,3'-diphosphate diphosphatase (EC 3.6.1.11, 3.6.1.40), encoded by PP_5216.
- 4 H+ + IscU with bound [4Fe-4S] cluster → [4Fe-4S] iron-sulfur cluster + IscU scaffold protein in the cytosol. ISC [4Fe-4S] Transfer, encoded by PP_0843 and PP_0844.
- [4Fe-4S] iron-sulfur cluster + 2 S-Adenosyl-L-methionine + H+ + NAD+ + Octanoate (protein bound) → [2Fe-2S] iron-sulfur cluster + 2 5'-Deoxyadenosine + 2 Fe2+ + Lipoate (protein bound) + 2 L-Methionine + NADH in the cytosol. Lipoate synthase, encoded by PP_4800.
- [2Fe-2S] iron-sulfur cluster + S-Adenosyl-L-methionine + Dethiobiotin → [2Fe-1S] desulfurated iron-sulfur cluster + Biotin + 5'-Deoxyadenosine + H+ + L-Methionine in the cytosol. Biotin synthase, encoded by PP_0362.
- [2Fe-1S] desulfurated iron-sulfur cluster + IscS with bound sulfur + IscU scaffold protein → 4 H+ + IscS sulfur acceptor protein + IscU with bound [2Fe-2S] cluster in the cytosol. ISC [2Fe-2S] regeneration, encoded by (PP_0842 and PP_0843) or (PP_0843 and PP_2435).
- L-Cysteine + IscS sulfur acceptor protein → L-Alanine + IscS with bound sulfur in the cytosol. ISC Cysteine desulfuration, encoded by PP_0842 or PP_2435.
- L-Alanine + Pimeloyl-[acyl-carrier protein] → 8-Amino-7-oxononanoate + Acyl carrier protein + CO2 in the cytosol. 8-amino-7-oxononanoate synthase (EC 2.3.1.47), encoded by PP_0363.
- 8-Amino-7-oxononanoate + S-Adenosyl-L-methionine ⇌ S-Adenosyl-4-methylthio-2-oxobutanoate + 7,8-Diaminononanoate in the cytosol. Adenosylmethionine-8-amino-7-oxononanoate transaminase (EC 2.6.1.62), encoded by PP_4984.
- ATP C10H12N5O13P3 + CO2 + 7,8-Diaminononanoate → ADP C10H12N5O10P2 + Dethiobiotin + 3 H+ + Phosphate in the cytosol. Dethiobiotin synthase (EC 6.3.3.3), encoded by PP_0366.
- IscS with bound sulfur + MoaD Protein with bound AMP + NADH → AMP C10H12N5O7P + IscS sulfur acceptor protein + MoaD Protein with thiocarboxylate + NAD+ in the cytosol. MoaD sulfuration (nadh, assumed), encoded by (PP_0842 and PP_1293) or (PP_1293 and PP_2435).
- Cyclic pyranopterin monophosphate + Copper + 2 MoaD Protein with thiocarboxylate → 5 H+ + 2 MoaD Protein with carboxylate + Molybdopterin in the cytosol. Molybdopterin synthase, encoded by PP_1293 and PP_1294.
- ATP C10H12N5O13P3 + H+ + MoaD Protein with carboxylate → MoaD Protein with bound AMP + Diphosphate in the cytosol. Molybdopterin synthase sulfurylase, encoded by PP_0735.
- ATP C10H12N5O13P3 + H+ + Molybdopterin → Adenylated molybdopterin + Diphosphate in the cytosol. Molybdopterin adenylyltransferase (EC 2.7.7.75), encoded by PP_2122 or PP_4600.
- 2 H+ + Molybdate + Adenylated molybdopterin → AMP C10H12N5O7P + Copper + H2O + Molybdenum cofactor in the cytosol. Molybdenum cofactor synthase, encoded by PP_2123.
- H+ + GTP C10H12N5O14P3 + Molybdenum cofactor → Molybdopterin guanine dinucleotide + Diphosphate in the cytosol. Molybdopterin guanine dinucleotide synthase, encoded by PP_3457.
- Molybdenum cofactor + Adenylated molybdopterin → AMP C10H12N5O7P + Bis-molybdenum cofactor + Copper in the cytosol. Bis-molybdenum cofactor synthase, encoded by PP_2123.
- Bis-molybdenum cofactor + H+ + GTP C10H12N5O14P3 → Bis-molybdopterin mono-guanine dinucleotide + Diphosphate in the cytosol. Bis-molybdopterin guanine dinucleotide synthase (single GDP), encoded by PP_3457.
- Bis-molybdopterin mono-guanine dinucleotide + H+ + GTP C10H12N5O14P3 → Bis-molybdopterin guanine dinucleotide + Diphosphate in the cytosol. Bis-molybdopterin guanine dinucleotide synthase, encoded by PP_3457.
- 2 H+ + Adenylated molybdopterin + Tungstate → AMP C10H12N5O7P + Copper + H2O + Tungsten binding cofactor in the cytosol. Tungsten pterin cofactor synthase, encoded by PP_2123.
- Adenylated molybdopterin + Tungsten binding cofactor → AMP C10H12N5O7P + Tungsten bispterin cofactor + Copper in the cytosol. Tungsten bispterin cofactor synthase, encoded by PP_2123.
- 4 H+ + IscU with bound [2Fe-2S] cluster → [2Fe-2S] iron-sulfur cluster + IscU scaffold protein in the cytosol. ISC [2Fe-2S] Transfer, encoded by PP_0843 and PP_0844.
- 5'-Deoxyadenosine + H2O → 5'-deoxyribose + Adenine in the cytosol. 5'-deoxyadenosine nuclosidase, no gene assigned.
- Fe2+ + Protoporphyrin → 2 H+ + Protoheme C34H30FeN4O4 in the cytosol. Ferrochelatase (EC 4.99.1.1), encoded by PP_0744.
- Farnesyl diphosphate + H2O + Protoheme C34H30FeN4O4 → Heme O C49H56FeN4O5 + Diphosphate in the cytosol. Heme O synthase (EC 2.5.1.-), encoded by PP_0110 or PP_0816.
- Fe2+ + Sirohydrochlorin → 3 H+ + Siroheme C42H36FeN4O16 in the cytosol. Sirohydrochlorin ferrochelatase (EC 4.99.1.4), encoded by PP_3999.
- H+ + Octanoyl-ACP (n-C8:0ACP) → Acyl carrier protein + Octanoate (protein bound) in the cytosol. Lipoyl(octanoyl) transferase, encoded by PP_4801.
- S-Adenosyl-L-methionine + Malonyl CoA C24H33N7O19P3S → S-Adenosyl-L-homocysteine + Malonyl-CoA methyl ester in the cytosol. Malonyl-CoA methyltransferase, encoded by PP_0365.
- H+ + Malonyl-CoA methyl ester + Malonyl-[acyl-carrier protein] → CO2 + CoA + 3-Oxo-glutaryl-[acyl-carrier protein] methyl ester in the cytosol. 3-Oxo-glutaryl-[ACP] methyl ester synthase, encoded by PP_4379 or PP_4545.
- H+ + NADPH + 3-Oxo-glutaryl-[acyl-carrier protein] methyl ester → 3-Hydroxyglutaryl-[acyl-carrier protein] methyl ester + NADP+ in the cytosol. 3-Oxo-glutaryl-[ACP] methyl ester reductase, encoded by PP_1914.
- 3-Hydroxyglutaryl-[acyl-carrier protein] methyl ester → Enoylglutaryl-[acyl-carrier protein] methyl ester + H2O in the cytosol. 3-Oxo-glutaryl-[ACP] methyl ester dehydratase (EC 4.2.1.59), encoded by PP_1602.
- Enoylglutaryl-[acyl-carrier protein] methyl ester + H+ + NADPH → Glutaryl-[acyl-carrier protein] methyl ester + NADP+ in the cytosol. Enoylglutaryl-[ACP] methyl ester reductase (EC 1.3.1.10), no gene assigned.
- H+ + Glutaryl-[acyl-carrier protein] methyl ester + Malonyl-[acyl-carrier protein] → Acyl carrier protein + CO2 + 3-Oxo-pimeloyl-[acyl-carrier protein] methyl ester in the cytosol. 3-Oxo-pimeloyl-[ACP] methyl ester synthase, encoded by PP_4175.
- H+ + NADPH + 3-Oxo-pimeloyl-[acyl-carrier protein] methyl ester → 3-Hydroxypimeloyl-[acyl-carrier protein] methyl ester + NADP+ in the cytosol. 3-Oxo-pimeloyl-[ACP] methyl ester reductase, encoded by PP_1914.
- 3-Hydroxypimeloyl-[acyl-carrier protein] methyl ester → Enoylpimeloyl-[acyl-carrier protein] methyl ester + H2O in the cytosol. 3-Oxo-pimeloyl-[ACP] methyl ester dehydratase (EC 4.2.1.59), encoded by PP_1602.
- Enoylpimeloyl-[acyl-carrier protein] methyl ester + H+ + NADPH → NADP+ + Pimeloyl-[acyl-carrier protein] methyl ester in the cytosol. Enoylpimeloyl-[ACP] methyl ester reductase (EC 1.3.1.10), no gene assigned.
- H2O + Pimeloyl-[acyl-carrier protein] methyl ester → Methanol + Pimeloyl-[acyl-carrier protein] in the cytosol. Pimeloyl-[ACP] methyl ester esterase (EC 3.1.1.85), encoded by PP_0364.
- 2-C-methyl-D-erythritol 2,4-cyclodiphosphate + 2 Flavodoxin reduced + H+ → 2 Flavodoxin semi oxidized + 1-hydroxy-2-methyl-2-(E)-butenyl 4-diphosphate + H2O in the cytosol. 2C-methyl-D-erythritol 2,4 cyclodiphosphate dehydratase, encoded by PP_0853 and PP_1625.
- H+ + 1-hydroxy-2-methyl-2-(E)-butenyl 4-diphosphate + NADH → Dimethylallyl diphosphate + H2O + NAD+ in the cytosol. 1-hydroxy-2-methyl-2-(E)-butenyl 4-diphosphate reductase (dmpp) (EC 1.17.1.2), encoded by PP_0606.
- Dimethylallyl diphosphate + Isopentenyl diphosphate → Geranyl diphosphate + Diphosphate in the cytosol. Dimethylallyltranstransferase (EC 2.5.1.1), encoded by PP_0528.
- Isopentenyl diphosphate + Geranyl diphosphate → Farnesyl diphosphate + Diphosphate in the cytosol. Geranyltranstransferase (EC 2.5.1.10), encoded by PP_0528.
- Farnesyl diphosphate + 5 Isopentenyl diphosphate → All-trans-Octaprenyl diphosphate + 5 Diphosphate in the cytosol. Octaprenyl pyrophosphate synthase (EC 2.5.1.90), encoded by PP_0687.
- 4-Hydroxybenzoate + All-trans-Octaprenyl diphosphate → 3-Octaprenyl-4-hydroxybenzoate + Diphosphate in the cytosol. Hydroxybenzoate octaprenyltransferase (EC 2.5.1.39), encoded by PP_5318.
- 3-Octaprenyl-4-hydroxybenzoate + H+ → 2-Octaprenylphenol + CO2 in the cytosol. Octaprenyl-hydroxybenzoate decarboxylase (EC 4.1.1.98), encoded by PP_0548 or PP_5213.
- 2-Octaprenylphenol + 0.5 O2 → 2-Octaprenyl-6-hydroxyphenol in the cytosol. 2-Octaprenylphenol hydroxylase, encoded by PP_5013.
- 2-Octaprenyl-6-hydroxyphenol + S-Adenosyl-L-methionine → 2-Octaprenyl-6-methoxyphenol + S-Adenosyl-L-homocysteine + H+ in the cytosol. 2-octaprenyl-6-hydroxyphenol methylase (EC 2.1.1.222), encoded by PP_1765.
- 2-Octaprenyl-6-methoxyphenol + 0.5 O2 → 2-Octaprenyl-6-methoxy-1,4-benzoquinol in the cytosol. 2-octaprenyl-6-methoxyphenol hydroxylase, encoded by PP_5199.
- 2-Octaprenyl-6-methoxy-1,4-benzoquinol + S-Adenosyl-L-methionine → 2-Octaprenyl-3-methyl-6-methoxy- 1,4-benzoquinol + S-Adenosyl-L-homocysteine + H+ in the cytosol. 2-Octaprenyl-6-methoxy-benzoquinol methylase (EC 2.1.1.201), encoded by PP_5011.
- 2-Octaprenyl-3-methyl-6-methoxy- 1,4-benzoquinol + 0.5 O2 → 2-Octaprenyl-3-methyl-5-hydroxy-6-methoxy-1,4-benzoquinol in the cytosol. 2-Octaprenyl-3-methyl-6-methoxy-1,4-benzoquinol hydroxylase, encoded by PP_0427 or PP_5197.
- 2-Octaprenyl-3-methyl-5-hydroxy-6-methoxy-1,4-benzoquinol + S-Adenosyl-L-methionine → S-Adenosyl-L-homocysteine + H+ + Ubiquinol-8 in the cytosol. 3-Dimethylubiquinonol 3-methyltransferase (EC 2.1.1.64), encoded by PP_1765.
- Farnesyl diphosphate + 8 Isopentenyl diphosphate → 8 Diphosphate + Undecaprenyl diphosphate in the cytosol. Undecaprenyl diphosphate synthase (EC 2.5.1, 2.5.1.31, 2.5.1.), encoded by PP_1595.
- H+ + 1-hydroxy-2-methyl-2-(E)-butenyl 4-diphosphate + NADH → Isopentenyl diphosphate + H2O + NAD+ in the cytosol. 1-hydroxy-2-methyl-2-(E)-butenyl 4-diphosphate reductase (ipdp) (EC 1.17.1.2), encoded by PP_0606.
- ATP C10H12N5O13P3 + NAD+ → ADP C10H12N5O10P2 + H+ + NADP+ in the cytosol. NAD kinase (EC 2.7.1.23), encoded by PP_2012.
- ATP C10H12N5O13P3 + Deamino-NAD+ + Ammonium → AMP C10H12N5O7P + H+ + NAD+ + Diphosphate in the cytosol. NAD synthase (nh3) (EC 6.3.1.5, 6.3.5.1), encoded by PP_4869.
- H2O + NMN C11H14N2O8P → Nicotinate D-ribonucleotide + Ammonium in the cytosol. Nicotinamide-nucleotide amidase (EC 3.5.1.42), encoded by PP_1628.
- 5,6-Dimethylbenzimidazole + Nicotinate D-ribonucleotide → N1-(5-Phospho-alpha-D-ribosyl)-5,6-dimethylbenzimidazole + H+ + Nicotinate in the cytosol. Nicotinate-nucleotide dimethylbenzimidazole phosphoribosyltransferase (EC 2.4.2.21), encoded by PP_1679.
- N1-(5-Phospho-alpha-D-ribosyl)-5,6-dimethylbenzimidazole + H2O → Phosphate + N1-(alpha-D-ribosyl)-5,6-dimethylbenzimidazole in the cytosol. Alpha-ribazole 5-phosphate phosphatase (EC 3.1.3.73), encoded by PP_1680.
- ATP C10H12N5O13P3 + H2O + Nicotinate + 5-Phospho-alpha-D-ribose 1-diphosphate → ADP C10H12N5O10P2 + Nicotinate D-ribonucleotide + Phosphate + Diphosphate in the cytosol. Nicotinic acid mononucleotide pyrophosphorylase (EC 6.3.4.21), encoded by PP_4868.
- H2O + NMN C11H14N2O8P → H+ + Nicotinamide + Alpha-D-Ribose 5-phosphate in the cytosol. NMN nucleosidase (EC 3.2.2.14), encoded by PP_2460.
- ATP C10H12N5O13P3 + (R)-Pantothenate → D-4'-Phosphopantothenate + ADP C10H12N5O10P2 + H+ in the cytosol. Pantothenate kinase (EC 2.7.1.33), encoded by PP_0438.
- D-4'-Phosphopantothenate + L-Cysteine + CTP C9H12N3O14P3 → N-((R)-4-Phosphopantothenoyl)-L-cysteine + CMP C9H12N3O8P + H+ + Diphosphate in the cytosol. Phosphopantothenate-cysteine ligase (EC 6.3.2.5), encoded by PP_5285.
- N-((R)-4-Phosphopantothenoyl)-L-cysteine + H+ → CO2 + Pantetheine 4'-phosphate in the cytosol. Phosphopantothenoylcysteine decarboxylase (EC 4.1.1.36), encoded by PP_5285.
- ATP C10H12N5O13P3 + H+ + Pantetheine 4'-phosphate → Dephospho-CoA + Diphosphate in the cytosol. Pantetheine-phosphate adenylyltransferase (EC 2.7.7.3), encoded by PP_5123.
- ATP C10H12N5O13P3 + Dephospho-CoA → ADP C10H12N5O10P2 + CoA + H+ in the cytosol. Dephospho-CoA kinase (EC 2.7.1.24), encoded by PP_0631.
- 1.5 O2 + Protoporphyrinogen IX → 3 H2O + Protoporphyrin in the cytosol. Protoporphyrinogen oxidase (aerobic) (EC 1.3.3.4), encoded by PP_0189.
- H2O + O2 + Pyridoxamine 5'-phosphate → Hydrogen peroxide + Ammonium + Pyridoxal 5'-phosphate in the cytosol. Pyridoxamine 5'-phosphate oxidase (EC 1.4.3.5), encoded by PP_1129.
- Chorismate + L-Glutamine → 4-amino-4-deoxychorismate + L-Glutamate in the cytosol. 4-amino-4-deoxychorismate synthase (EC 2.6.1.85), encoded by PP_2329.
- 4-amino-4-deoxychorismate → 4-Aminobenzoate + H+ + Pyruvate in the cytosol. 4-aminobenzoate synthase (EC 4.1.3.38), encoded by PP_1917.
- Glyceraldehyde 3-phosphate + H+ + Pyruvate → CO2 + 1-deoxy-D-xylulose 5-phosphate in the cytosol. 1-deoxy-D-xylulose 5-phosphate synthase (EC 2.2.1.7), encoded by PP_0527.
- 1-deoxy-D-xylulose 5-phosphate + NAD+ + O-Phospho-4-hydroxy-L-threonine → CO2 + H+ + 2 H2O + NADH + Pyridoxine 5'-phosphate + Phosphate in the cytosol. Pyridoxine 5'-phosphate synthase, encoded by PP_0402 and PP_1436.
- O2 + Pyridoxine 5'-phosphate → Hydrogen peroxide + Pyridoxal 5'-phosphate in the cytosol. Pyridoxine 5'-phosphate oxidase (EC 1.4.3.5), encoded by PP_1129.
- ATP C10H12N5O13P3 + L-Cysteine + 1-deoxy-D-xylulose 5-phosphate + L-Tyrosine → 4-Hydroxy-benzyl alcohol + 4-Methyl-5-(2-phosphoethyl)-thiazole + L-Alanine + AMP C10H12N5O7P + CO2 + H+ + H2O + Diphosphate in the cytosol. Thiazole phosphate synthesis, encoded by (PP_0842 and PP_5045 and PP_5104 and PP_5105) or (PP_2435 and PP_5045 and PP_5104 and PP_5105).
- 1-deoxy-D-xylulose 5-phosphate + H+ + NADPH → 2-C-methyl-D-erythritol 4-phosphate + NADP+ in the cytosol. 1-deoxy-D-xylulose reductoisomerase (EC 1.1.1.267), encoded by PP_1597.
- 2-C-methyl-D-erythritol 4-phosphate + CTP C9H12N3O14P3 + H+ → 4-(cytidine 5'-diphospho)-2-C-methyl-D-erythritol + Diphosphate in the cytosol. 2-C-methyl-D-erythritol 4-phosphate cytidylyltransferase (EC 2.7.7.60), encoded by PP_1614.
- 4-(cytidine 5'-diphospho)-2-C-methyl-D-erythritol + ATP C10H12N5O13P3 → 2-phospho-4-(cytidine 5'-diphospho)-2-C-methyl-D-erythritol + ADP C10H12N5O10P2 + H+ in the cytosol. 4-(cytidine 5'-diphospho)-2-C-methyl-D-erythritol kinase (EC 2.7.1.148), encoded by PP_0723.
- ATP C10H12N5O13P3 + Dihydropteroate + L-Glutamate → ADP C10H12N5O10P2 + 7,8-Dihydrofolate + H+ + Phosphate in the cytosol. Dihydrofolate synthase (EC 6.3.2.12, 6.3.2.17), encoded by PP_1997.
- 7,8-Dihydrofolate + H+ + NADPH ⇌ NADP+ + 5,6,7,8-Tetrahydrofolate in the cytosol. Dihydrofolate reductase (EC 1.5.1.3), encoded by PP_5132.
- ATP C10H12N5O13P3 + L-Glutamate + TRNA (Glu) → AMP C10H12N5O7P + L-Glutamyl-tRNA(Glu) + Diphosphate in the cytosol. Glutamyl-tRNA synthetase (EC 6.1.1, 6.1.1.17, 6.1.1.24), encoded by PP_1977.
- L-Glutamyl-tRNA(Glu) + H+ + NADPH → L-Glutamate 1-semialdehyde + NADP+ + TRNA (Glu) in the cytosol. Glutamyl-tRNA reductase (EC 1.2.1.70), encoded by PP_0732.
- L-Glutamate 1-semialdehyde ⇌ 5-Amino-4-oxopentanoate in the cytosol. Glutamate-1-semialdehyde aminotransferase (EC 5.4.3.8), encoded by PP_4784.
- 2 5-Amino-4-oxopentanoate → H+ + 2 H2O + Porphobilinogen in the cytosol. Porphobilinogen synthase (EC 4.2.1.24), encoded by PP_2913 or PP_3322.
- H2O + 4 Porphobilinogen → Hydroxymethylbilane + 4 Ammonium in the cytosol. Hydroxymethylbilane synthase (EC 2.5.1.61, 4.3.1.8), encoded by PP_0186.
- Hydroxymethylbilane → H2O + Uroporphyrinogen III in the cytosol. Uroporphyrinogen-III synthase (EC 4.2.1.75), encoded by PP_0187.
- 2 S-Adenosyl-L-methionine + Uroporphyrinogen III → 2 S-Adenosyl-L-homocysteine + Dihydrosirohydrochlorin + H+ in the cytosol. Uroporphyrinogen methyltransferase (EC 2.1.1.107), encoded by PP_0188 or PP_2090 or PP_3999.
- Dihydrosirohydrochlorin + NAD+ → H+ + NADH + Sirohydrochlorin in the cytosol. Sirohydrochlorin dehydrogenase (NAD) (EC 1.3.1.76), encoded by PP_3999.
- L-Glutamate + 2-Oxo-3-hydroxy-4-phosphobutanoate ⇌ 2-Oxoglutarate + O-Phospho-4-hydroxy-L-threonine in the cytosol. O-Phospho-4-hydroxy-L-threonine:2-oxoglutarate aminotransferase (EC 2.6.1.52), encoded by PP_1768.
- H2O + O-Phospho-4-hydroxy-L-threonine → 4-Hydroxy-L-threonine + Phosphate in the cytosol. 4-Hydroxy-L-threonine synthase (EC 4.2.3, 4.2.3.1), encoded by PP_0662 or PP_1471.
- Adenosyl cobyrinate diamide + 4 ATP C10H12N5O13P3 + 4 L-Glutamine + 4 H2O → Adenosyl-cobyric acid + 4 ADP C10H12N5O10P2 + 4 L-Glutamate + 4 H+ + 4 Phosphate in the cytosol. Adenosylcobyric acid synthase (glutamine-hydrolysing) (EC 6.3.5.10), encoded by PP_1677.
- GTP C10H12N5O14P3 + H2O → Cyclic pyranopterin monophosphate + Diphosphate in the cytosol. Cyclic pyranopterin monophosphate synthase (EC 4.1.99.18), encoded by (PP_1292 and PP_1969) or (PP_1292 and PP_2482) or (PP_1292 and PP_4597).
- D-Ribulose 5-phosphate → 3,4-dihydroxy-2-butanone 4-phosphate + Formate + H+ in the cytosol. 3,4-Dihydroxy-2-butanone-4-phosphate synthase (EC 4.1.99.12), encoded by PP_0516 or PP_0530 or PP_3813.
- 2-Dehydropantoate + H+ + NADPH → NADP+ + (R)-Pantoate in the cytosol. 2-dehydropantoate 2-reductase (EC 1.1.1.169), encoded by PP_1351 or PP_2325 or PP_2998.
- D-Erythrose 4-phosphate + H2O + NAD+ ⇌ 4-Phospho-D-erythronate + 2 H+ + NADH in the cytosol. Erythrose 4-phosphate dehydrogenase (EC 1.2.1.72), encoded by PP_4964.
- 4-Phospho-D-erythronate + NAD+ ⇌ H+ + NADH + 2-Oxo-3-hydroxy-4-phosphobutanoate in the cytosol. Erythronate 4-phosphate (4per) dehydrogenase (EC 1.1.1.290), encoded by PP_2117.

Subsystem: Cofactor and Prosthetic Group Biosynthesis